One subsystem of AGORA2 Dorea formicigenerans ATCC 27755, a genome-scale metabolic model of Dorea formicigenerans ATCC 27755, version 2.01: 14 reactions and 13 genes.

1. N-Acetylneuraminate lyase, EC 4.1.3.3
   N-acetylneuraminate → N-acetyl-D-mannosamine + Pyruvate  (cytosol)
   Genes: g.1356.peg.2034 or g.1356.peg.2034
   Rhea 23299; KEGG R01811; MetaNetX MNXR95296

2. N-Acetyl-D-Mannosamine Kinase, EC 2.7.1.60
   N-acetyl-D-mannosamine + ATP → N-acetyl-D-mannosamine 6-phosphate(2-) + ADP + H+  (cytosol)
   Genes: g.1356.peg.2220
   Rhea 25256; KEGG R02705; MetaNetX MNXR95805

3. N-acetylmannosamine 6-phosphate epimerase, EC 5.1.3.9
   N-acetyl-D-mannosamine 6-phosphate(2-) ⇌ N-acetyl-D-glucosamine 6-phosphate(2-)  (cytosol)
   Genes: g.1356.peg.2527
   MetaNetX MNXR81674

4. Phosphoacetylglucosamine Mutase, EC 5.4.2.3
   N-acetyl-D-glucosamine 6-phosphate(2-) ⇌ N-Acetyl-D-glucosamine 1-phosphate  (cytosol)
   Genes: g.1356.peg.2848
   MetaNetX MNXR95250

5. UDP-N-Acetylglucosamine Diphosphorylase, EC 2.7.7.23
   N-Acetyl-D-glucosamine 1-phosphate + H+ + UTP → Diphosphate + UDP-N-acetyl-alpha-D-glucosamine(2-)  (cytosol)
   Genes: 411461.4.1494_4_5.peg
   MetaNetX MNXR105033

6. UDP-N-acetylglucosamine 2-epimerase, EC 5.1.3.14
   UDP-N-acetyl-alpha-D-glucosamine(2-) ⇌ UDP-N-acetyl-D-mannosamine  (cytosol)
   MetaNetX MNXR55976

7. beta-1,4-N-acetylmannosaminyltransferase, EC 2.4.1.187
   UDP-N-acetyl-D-mannosamine + Undecaprenyl diphospho N-acetyl-glucosamine ⇌ N-Acetyl-beta-D-mannosaminyl-1,4-N-acetyl-D- glucosaminyldiphosphoundecaprenol + H+ + UDP  (cytosol)
   MetaNetX MNXR71097

8. UDP-N-Acetylglucosamine 4-Epimerase, EC 5.1.3.7
   UDP-N-acetyl-alpha-D-glucosamine(2-) ⇌ UDP-N-acetyl-D-galactosamine(2-)  (cytosol)
   Genes: g.1356.peg.2659
   MetaNetX MNXR55978

9. UDP-N-acetylglucosamine 1-carboxyvinyltransferase (EC 2.5.1.7)
   Phosphoenolpyruvate + UDP-N-acetyl-alpha-D-glucosamine(2-) ⇌ phosphate + UDP-N-acetyl-3-O-(1-carboxyvinyl)-D-glucosamine  (cytosol)
   Genes: g.1356.peg.2919
   MetaNetX MNXR55980

10. N-Acetylglucosamine-6-Phosphate Deacetylase, EC 3.5.1.25
   N-acetyl-D-glucosamine 6-phosphate(2-) + H2O → Acetate + D-Glucosamine 6-phosphate  (cytosol)
   Genes: g.1356.peg.2432
   Rhea 22939; KEGG R02059; MetaNetX MNXR95528

11. Glucosamine-6-Phosphate Deaminase, EC 3.5.99.6
   D-Glucosamine 6-phosphate + H2O → D-Fructose 6-phosphate + Ammonium  (cytosol)
   Genes: g.1356.peg.1617 or g.1356.peg.2929
   Rhea 12175; KEGG R00765; MetaNetX MNXR99905

12. Glutamine-Fructose-6-Phosphate Transaminase, EC 2.6.1.16
   D-Fructose 6-phosphate + L-glutamine → D-Glucosamine 6-phosphate + L-glutamate  (cytosol)
   Genes: 411461.4.2969.peg
   MetaNetX MNXR100107

13. Hexosaminidase, EC 3.2.1.52
   N,N-diacetylchitobiose + H2O ⇌ 2 N-acetyl-D-glucosamine  (cytosol)
   Genes: g.1356.peg.2462
   MetaNetX MNXR5635

14. UDPgalactopyranose mutase, EC 5.4.99.9
   UDP-D-galactose(2-) → UDP-D-galacto-1,4-furanose  (cytosol)
   Genes: g.1356.peg.2802
   MetaNetX MNXR55999

Subsystem: Aminosugar metabolism